Pathway: Metabolic pathways - Allobosea sp. RAC05 (part 8 of 9)
KEGG pathway bos01100
Organism: Allobosea sp. RAC05 (Prokaryotes > Bacteria > Alphaproteobacteria > Allobosea)
Genes are placed on KEGG's reference pathway by orthology. The organism may not use every step.

Further reactions:
* O-Succinyl-L-homoserine <=> 2-Oxobutanoate. O-Succinyl-L-homoserine + H2O <=> 2-Oxobutanoate + Succinate + Ammonia (R00999, EC 2.5.1.48). Catalysed by cystathionine gamma-synthase: BSY19_4673.
* O-Succinyl-L-homoserine <=> L-Homocysteine. O-Succinyl-L-homoserine + Hydrogen sulfide <=> L-Homocysteine + Succinate (R01288, EC 2.5.1.48, 2.5.1.-). Catalysed by cystathionine gamma-synthase: BSY19_4673; O-succinylhomoserine sulfhydrylase: metZ (BSY19_453).
* Toluate <=> cis-1,2-Dihydroxy-4-methylcyclohexa-3,5-diene-1-carboxylate. Toluate + Oxygen + NADPH + H+ <=> cis-1,2-Dihydroxy-4-methylcyclohexa-3,5-diene-1-carboxylate + NADP+ (R05291, EC 1.14.12.-). Catalysed by benzoate/toluate 1,2-dioxygenase subunit alpha: benA; benzoate/toluate 1,2-dioxygenase subunit beta: benB; benzoate/toluate 1,2-dioxygenase reductase component: BSY19_2042.
* cis-1,2-Dihydroxy-4-methylcyclohexa-3,5-diene-1-carboxylate <=> 4-Methylcatechol. cis-1,2-Dihydroxy-4-methylcyclohexa-3,5-diene-1-carboxylate + NADP+ <=> 4-Methylcatechol + CO2 + NADPH + H+ (R05293, EC 1.3.1.67). Catalysed by dihydroxycyclohexadiene carboxylate dehydrogenase: BSY19_2041.
* Indole-3-acetaldehyde <=> Indole-3-acetate. Indole-3-acetaldehyde + NAD+ + H2O <=> Indole-3-acetate + NADH + H+ (R02678, EC 1.2.1.3). Catalysed by aldehyde dehydrogenase (NAD+): BSY19_3627, BSY19_3890, BSY19_3903.
* (Indol-3-yl)acetamide <=> Indole-3-acetate. (Indol-3-yl)acetamide + H2O <=> Indole-3-acetate + Ammonia (R03096, EC 3.5.1.4). Catalysed by amidase: BSY19_1926, BSY19_43, BSY19_96.
* (Indol-3-yl)acetamide <=> 3-Indoleacetonitrile. (Indol-3-yl)acetamide <=> 3-Indoleacetonitrile + H2O (R04020, EC 4.2.1.84). Catalysed by nitrile hydratase subunit alpha: nthA (BSY19_44); nitrile hydratase subunit beta: nthB (BSY19_45).
* L-Formylkynurenine <=> Formylanthranilate. L-Formylkynurenine + H2O <=> Formylanthranilate + L-Alanine (R03936, EC 3.7.1.3). Catalysed by kynureninase: BSY19_3718.
* Formylanthranilate <=> Anthranilate. Formylanthranilate + H2O <=> Formate + Anthranilate (R00988, EC 3.5.1.9). Catalysed by arylformamidase: BSY19_1810.
* Anthranilate <=> L-Kynurenine. L-Kynurenine + H2O <=> Anthranilate + L-Alanine (R00987, EC 3.7.1.3). Catalysed by kynureninase: BSY19_3718.
* 3-Hydroxyanthranilate <=> Cinnavalininate. 2 3-Hydroxyanthranilate + 4 Oxygen <=> Cinnavalininate + 2 Superoxide + 2 Hydrogen peroxide + 2 H+ (R02670, EC 1.11.1.21, 1.11.1.6). Catalysed by catalase: BSY19_2767; catalase-peroxidase: katG.
* Nicotinate D-ribonucleotide <=> Nicotinate. Nicotinate D-ribonucleotide + Diphosphate + ADP + Orthophosphate <=> Nicotinate + 5-Phospho-alpha-D-ribose 1-diphosphate + ATP + H2O + H+ (R01724, EC 6.3.4.21). Catalysed by nicotinate phosphoribosyltransferase: pncB (BSY19_3177), pncB (BSY19_5370).
* Nicotinate D-ribonucleotide <=> Deamino-NAD+. Deamino-NAD+ + H2O <=> AMP + Nicotinate D-ribonucleotide (R03004, EC 3.6.1.22, 3.6.1.9). Catalysed by NAD+ diphosphatase: BSY19_1346; nucleoside triphosphate diphosphatase: BSY19_2886.
* Nicotinate D-ribonucleotide <=> Nicotinate D-ribonucleoside. Nicotinate D-ribonucleotide + H2O <=> Nicotinate D-ribonucleoside + Orthophosphate (R03346, EC 3.1.3.5). Catalysed by 5'/3'-nucleotidase: surE; 5'-nucleotidase / UDP-sugar diphosphatase: BSY19_83.
* Nicotinate D-ribonucleoside <=> Nicotinate. Nicotinate D-ribonucleoside + Orthophosphate <=> Nicotinate + alpha-D-Ribose 1-phosphate + H+ (R02295, EC 2.4.2.1). Catalysed by purine-nucleoside phosphorylase: BSY19_568.
* NAD+ <=> NADP+. ATP + NAD+ <=> ADP + NADP+ (R00104, EC 2.7.1.23). Catalysed by NAD+ kinase: BSY19_3227.
* NAD+ <=> Nicotinamide. NAD+ + Histone N6-acetyl-L-lysine + H2O <=> Nicotinamide + Histone-L-lysine + O-Acetyl-ADP-ribose + H+ (R10633, EC 2.3.1.286). Catalysed by NAD-dependent protein deacetylase/lipoamidase: BSY19_3079, BSY19_5391.
* NAD+ <=> Nicotinamide. NAD+ + Protein N6-acetyl-L-lysine + H2O <=> Nicotinamide + Protein lysine + O-Acetyl-ADP-ribose + H+ (R10634, EC 2.3.1.286). Catalysed by NAD-dependent protein deacetylase/lipoamidase: BSY19_3079, BSY19_5391.
* NAD+ <=> NADP+. NADPH + NAD+ + H+ <=> NADP+ + NADH + H+ (R13176, EC 7.1.1.1). Catalysed by proton-translocating NAD(P)+ transhydrogenase subunit alpha: BSY19_4173, BSY19_4174; proton-translocating NAD(P)+ transhydrogenase subunit beta: BSY19_4175.
* dGDP <=> dGTP. dGTP + Pyruvate <=> dGDP + Phosphoenolpyruvate (R01858, EC 2.7.1.40). Catalysed by pyruvate kinase: pyk.
* dGDP <=> dGMP. ATP + dGMP <=> ADP + dGDP (R02090, EC 2.7.4.8). Catalysed by guanylate kinase: gmk.
* dCDP <=> dCMP. ATP + dCMP <=> ADP + dCDP (R01665, EC 2.7.4.25). Catalysed by CMP/dCMP kinase: cmk.
* Links Enzyme N6-(lipoyl)lysine + 4-Methyl-2-oxopentanoate and [Dihydrolipoyllysine-residue (2-methylpropanoyl)transferase] S-(3-methylbutanoyl)dihydrolipoyllysine. 4-Methyl-2-oxopentanoate + Enzyme N6-(lipoyl)lysine <=> [Dihydrolipoyllysine-residue (2-methylpropanoyl)transferase] S-(3-methylbutanoyl)dihydrolipoyllysine + CO2 (R01702, EC 1.2.4.4). Catalysed by 2-oxoisovalerate dehydrogenase E1 component subunit alpha: BSY19_710; 2-oxoisovalerate dehydrogenase E1 component subunit beta: BSY19_711.
* L-Alanine <=> D-Alanine (R00401, EC 5.1.1.1). Catalysed by alanine racemase: alr (BSY19_2498).
* (1R,6S)-1,6-Dihydroxycyclohexa-2,4-diene-1-carboxylate <=> Benzoate. Benzoate + NADPH + H+ + Oxygen <=> (1R,6S)-1,6-Dihydroxycyclohexa-2,4-diene-1-carboxylate + NADP+ (R05622, EC 1.14.12.10). Catalysed by benzoate/toluate 1,2-dioxygenase subunit alpha: benA; benzoate/toluate 1,2-dioxygenase subunit beta: benB; benzoate/toluate 1,2-dioxygenase reductase component: BSY19_2042.
* 2,3-Dihydroxytoluene <=> 2-Hydroxy-6-keto-2,4-heptadienoate. 2,3-Dihydroxytoluene + Oxygen <=> 2-Hydroxy-6-keto-2,4-heptadienoate (R04089, EC 1.13.11.2). Catalysed by catechol 2,3-dioxygenase: BSY19_3082, BSY19_436.
* Formate <=> CO2. Formate + NAD+ <=> H+ + CO2 + NADH (R00519, EC 1.17.1.9). Catalysed by formate dehydrogenase major subunit: BSY19_1457; formate dehydrogenase iron-sulfur subunit: BSY19_1458; formate dehydrogenase subunit gamma: BSY19_1459.
* 4-Guanidinobutanamide <=> 4-Guanidinobutanoate. 4-Guanidinobutanamide + H2O <=> 4-Guanidinobutanoate + Ammonia (R03180, EC 3.5.1.4). Catalysed by amidase: BSY19_1926, BSY19_43, BSY19_96.
* L-Arginine <=> D-Arginine (R00567, EC 5.1.1.10). Catalysed by amino-acid racemase: BSY19_3482.
* D-Arginine <=> 5-Guanidino-2-oxopentanoate. D-Arginine + 2-Oxo acid <=> 5-Guanidino-2-oxopentanoate + D-Amino acid (R02924, EC 2.6.1.21). Catalysed by D-alanine transaminase: BSY19_1805.
* L-Arginine <=> Octopine. Octopine + H2O + Acceptor <=> L-Arginine + Pyruvate + Reduced acceptor (R12707). Catalysed by octopine oxidase subunit A: BSY19_923; octopine oxidase subunit B: BSY19_921.
* Indole <=> L-Tryptophan. L-Serine + Indole <=> L-Tryptophan + H2O (R00674, EC 4.2.1.20). Catalysed by tryptophan synthase alpha chain: trpA; tryptophan synthase beta chain: trpB.
* 3-Dehydroshikimate <=> Shikimate. Shikimate + NAD+ <=> 3-Dehydroshikimate + NADH + H+ (R06847, EC 1.1.1.24). Catalysed by quinate/shikimate dehydrogenase (NAD+): BSY19_2154.
* Pyridoxal phosphate <=> Pyridoxamine phosphate. Pyridoxamine phosphate + H2O + Oxygen <=> Pyridoxal phosphate + Ammonia + Hydrogen peroxide (R00277, EC 1.4.3.5). Catalysed by pyridoxamine 5'-phosphate oxidase: pdxH.
* Pyridoxamine phosphate <=> Pyridoxamine. ATP + Pyridoxamine <=> ADP + Pyridoxamine phosphate (R02493, EC 2.7.1.35). Catalysed by pyridoxine kinase: BSY19_3466.
* D-Gluconic acid <=> D-Glucono-1,5-lactone. D-Glucono-1,5-lactone + H2O <=> D-Gluconic acid (R01519, EC 3.1.1.17). Catalysed by gluconolactonase: BSY19_1723, BSY19_1889, BSY19_2408.
* D-Gluconic acid <=> 6-Phospho-D-gluconate. ATP + D-Gluconic acid <=> ADP + 6-Phospho-D-gluconate (R01737, EC 2.7.1.12). Catalysed by gluconokinase: BSY19_2381.
* 2-Dehydro-3-deoxy-D-gluconate <=> (4S)-4,6-Dihydroxy-2,5-dioxohexanoate. 2-Dehydro-3-deoxy-D-gluconate + NAD+ <=> (4S)-4,6-Dihydroxy-2,5-dioxohexanoate + NADH + H+ (R01542, EC 1.1.1.127). Catalysed by 2-dehydro-3-deoxy-D-gluconate 5-dehydrogenase: kduD (BSY19_4487).
* O-Phospho-L-serine <=> L-Cysteine. O-Phospho-L-serine + Hydrogen sulfide <=> L-Cysteine + Orthophosphate (R07274, EC 2.5.1.47). Catalysed by cysteine synthase: BSY19_1698, cysK.
* Thymine <=> Thymidine. Thymidine + Orthophosphate <=> Thymine + 2-Deoxy-D-ribose 1-phosphate (R01570, EC 2.4.2.4). Catalysed by thymidine phosphorylase: deoA (BSY19_566), phnN (BSY19_708).
* Thymidine <=> dTMP. ATP + Thymidine <=> ADP + dTMP (R01567, EC 2.7.1.21). Catalysed by thymidine kinase: BSY19_4698.
* dTTP <=> dTMP. dTTP + H2O <=> dTMP + Diphosphate (R11323, EC 3.6.1.9, 3.6.1.-). Catalysed by nucleoside triphosphate diphosphatase: BSY19_2886; nucleoside triphosphate pyrophosphatase: maf, BSY19_303.
* Thymidine <=> dTMP. dTMP + H2O <=> Thymidine + Orthophosphate (R01569, EC 3.1.3.5, 3.1.3.89). Catalysed by 5'/3'-nucleotidase: surE; 5'-nucleotidase: BSY19_4093; 5'-nucleotidase / UDP-sugar diphosphatase: BSY19_83.
* 3-Hydroxypimeloyl-CoA <=> 3-Oxopimeloyl-CoA. 3-Hydroxypimeloyl-CoA + NAD+ <=> 3-Oxopimeloyl-CoA + NADH + H+ (R05305, EC 1.1.1.35). Catalysed by 3-hydroxyacyl-CoA dehydrogenase / enoyl-CoA hydratase / 3-hydroxybutyryl-CoA epimerase: BSY19_1470; 3-hydroxyacyl-CoA dehydrogenase: BSY19_4499.
* Biotin <=> Biotinyl-5'-AMP. ATP + Biotin <=> Diphosphate + Biotinyl-5'-AMP (R01074, EC 6.3.4.15). Catalysed by BirA family transcriptional regulator, biotin operon repressor / biotin---[acetyl-CoA-carboxylase] ligase: BSY19_2483.
* Biotinyl-5'-AMP <=> Holo-[carboxylase]. Biotinyl-5'-AMP + Apo-[carboxylase] <=> AMP + Holo-[carboxylase] (R05145, EC 6.3.4.15). Catalysed by BirA family transcriptional regulator, biotin operon repressor / biotin---[acetyl-CoA-carboxylase] ligase: BSY19_2483.
* (S)-Allantoin <=> (R)(-)-Allantoin (R03925, EC 5.1.99.3). Catalysed by allantoin racemase: BSY19_4197, BSY19_4614.
* Allantoate <=> (S)-Ureidoglycine. Allantoate + H2O <=> (S)-Ureidoglycine + Ammonia + CO2 (R02423, EC 3.5.3.9). Catalysed by allantoate deiminase: BSY19_345.
* Urea-1-carboxylate <=> CO2. Urea-1-carboxylate + H2O <=> 2 CO2 + 2 Ammonia (R00005, EC 3.5.1.54). Catalysed by allophanate hydrolase: atzF (BSY19_3609).
* Urea <=> HCO3-. Urea + 2 H2O <=> HCO3- + 2 Ammonia (R13420, EC 3.5.1.5). Catalysed by urease subunit alpha: ureC (BSY19_1874); urease subunit gamma/beta: ureB (BSY19_1873).
* HCO3- <=> CO2. HCO3- + H+ <=> CO2 + H2O (R10092, EC 4.2.1.1). Catalysed by carbonic anhydrase: BSY19_1096, BSY19_59; carbonic anhydrase: BSY19_3665.
* Maltose <=> D-Glucose. Maltose + H2O <=> 2 D-Glucose (R00028, EC 3.2.1.20). Catalysed by alpha-glucosidase: BSY19_2022.
* Maltose <=> D-Glucose. Amylose + n D-Glucose <=> n Maltose (R05196, EC 2.4.1.25). Catalysed by 4-alpha-glucanotransferase: malQ.
* S-Adenosyl-L-homocysteine <=> S-Inosyl-L-homocysteine. S-Adenosyl-L-homocysteine + H2O <=> S-Inosyl-L-homocysteine + Ammonia (R00193, EC 3.5.4.28). Catalysed by 5-methylthioadenosine/S-adenosylhomocysteine deaminase: BSY19_1389, BSY19_2319, BSY19_2327, BSY19_4425.
* 4a-Hydroxytetrahydrobiopterin <=> Dihydrobiopterin. 4a-Hydroxytetrahydrobiopterin <=> Dihydrobiopterin + H2O (R04734, EC 4.2.1.96). Catalysed by 4a-hydroxytetrahydrobiopterin dehydratase: BSY19_267.
* Tetrahydrobiopterin <=> 7,8-Dihydrobiopterin. Tetrahydrobiopterin + NADP+ <=> 7,8-Dihydrobiopterin + NADPH + H+ (R11765, EC 1.5.1.3). Catalysed by dihydrofolate reductase: BSY19_3492, BSY19_5103.
* L-Ornithine <=> L-Proline. L-Ornithine <=> L-Proline + Ammonia (R00671, EC 4.3.1.12). Catalysed by ornithine cyclodeaminase: BSY19_2010.
* Naringenin <=> Naringenin 7-O-beta-D-glucoside. Naringenin 7-O-beta-D-glucoside + H2O <=> Naringenin + beta-D-Glucose (R13081, EC 3.2.1.21). Catalysed by beta-glucosidase: BSY19_3569.
* 1-Hydroxy-1,2-dihydrolycopene <=> 3,4-Dihydroanhydrorhodovibrin. 1-Hydroxy-1,2-dihydrolycopene + S-Adenosyl-L-methionine <=> 3,4-Dihydroanhydrorhodovibrin + S-Adenosyl-L-homocysteine (R07527, EC 2.1.1.210). Catalysed by demethylspheroidene O-methyltransferase: BSY19_4057.
* 3,4-Dihydroanhydrorhodovibrin <=> 3',4'-Dihydrorhodovibrin. 3,4-Dihydroanhydrorhodovibrin + H2O <=> 3',4'-Dihydrorhodovibrin (R07528, EC 4.2.1.131). Catalysed by carotenoid 1,2-hydratase: BSY19_4061.
* 3',4'-Dihydrorhodovibrin <=> 3,4,3',4'-Tetrahydrospirilloxanthin. 3',4'-Dihydrorhodovibrin + S-Adenosyl-L-methionine <=> 3,4,3',4'-Tetrahydrospirilloxanthin + S-Adenosyl-L-homocysteine (R07529, EC 2.1.1.210). Catalysed by demethylspheroidene O-methyltransferase: BSY19_4057.
* (S)-3-Sulfolactate <=> 3-Sulfopyruvate. (S)-3-Sulfolactate + NAD+ <=> 3-Sulfopyruvate + NADH + H+ (R05693, EC 1.1.1.310). Catalysed by (S)-sulfolactate dehydrogenase: BSY19_2611.
* (2R)-3-Sulfolactate <=> 3-Sulfopyruvate. (2R)-3-Sulfolactate + NADP+ <=> 3-Sulfopyruvate + NADPH + H+ (R07137, EC 1.1.1.338). Catalysed by (2R)-3-sulfolactate dehydrogenase (NADP+): BSY19_2613.
* (2R)-3-Sulfolactate <=> Pyruvate. (2R)-3-Sulfolactate <=> Pyruvate + HSO3- (R07633, EC 4.4.1.24). Catalysed by (2R)-sulfolactate sulfo-lyase subunit alpha: BSY19_2608; (2R)-sulfolactate sulfo-lyase subunit beta: BSY19_2609.
* (S)-4-Hydroxymandelonitrile <=> Dhurrin. Dhurrin + H2O <=> (S)-4-Hydroxymandelonitrile + beta-D-Glucose (R10035, EC 3.2.1.21). Catalysed by beta-glucosidase: BSY19_3569.
* Reduced FMN <=> Dimethylbenzimidazole. Reduced FMN + Oxygen <=> Dimethylbenzimidazole + D-Erythrose 4-phosphate + H2O (R09083, EC 1.13.11.79). Catalysed by 5,6-dimethylbenzimidazole synthase: bluB (BSY19_867).
* Reduced FMN <=> Prenylated FMNH2. Dimethylallyl phosphate + Reduced FMN <=> Prenylated FMNH2 + Orthophosphate (R11225, EC 2.5.1.129). Catalysed by flavin prenyltransferase: BSY19_1065.
* S-(Hydroxymethyl)glutathione <=> S-Formylglutathione. S-(Hydroxymethyl)glutathione + NAD+ <=> S-Formylglutathione + NADH + H+ (R06983, EC 1.1.1.284). Catalysed by S-(hydroxymethyl)glutathione dehydrogenase / alcohol dehydrogenase: BSY19_4098, BSY19_637.
* S-Formylglutathione <=> Formate. S-Formylglutathione + H2O <=> Formate + Glutathione (R00527, EC 3.1.2.12). Catalysed by S-formylglutathione hydrolase: fghA (BSY19_4099).
* N-Methyl-L-glutamate <=> Formaldehyde. N-Methyl-L-glutamate + Acceptor + H2O <=> L-Glutamate + Formaldehyde + Reduced acceptor (R00609, EC 1.5.99.5). Catalysed by methylglutamate dehydrogenase subunit A: BSY19_369; methylglutamate dehydrogenase subunit B: BSY19_368; methylglutamate dehydrogenase subunit C: BSY19_367; methylglutamate dehydrogenase subunit D: BSY19_366.
* Molybdoenzyme molybdenum cofactor <=> Guanylyl molybdenum cofactor. Molybdoenzyme molybdenum cofactor + GTP <=> Guanylyl molybdenum cofactor + Diphosphate (R11581, EC 2.7.7.77). Catalysed by molybdenum cofactor guanylyltransferase: mobA (BSY19_1444).
* Molybdoenzyme molybdenum cofactor <=> Cytidylyl molybdenum cofactor. Molybdoenzyme molybdenum cofactor + CTP <=> Cytidylyl molybdenum cofactor + Diphosphate (R11582, EC 2.7.7.76). Catalysed by molybdenum cofactor cytidylyltransferase: BSY19_3300.
* Ureidoacrylate <=> Aminoacrylate. Ureidoacrylate + H2O <=> Aminoacrylate + Carbamate (R09980, EC 3.5.1.110). Catalysed by ureidoacrylate peracid hydrolase: rutB, BSY19_767, BSY19_773.
* 5-Oxoproline <=> L-Glutamate. ATP + 5-Oxoproline + 2 H2O <=> ADP + Orthophosphate + L-Glutamate (R00251, EC 3.5.2.9). Catalysed by 5-oxoprolinase (ATP-hydrolysing): BSY19_3737; 5-oxoprolinase (ATP-hydrolysing) subunit A: BSY19_1274; 5-oxoprolinase (ATP-hydrolysing) subunit C: BSY19_1272.
* Propanoate <=> Propanoyl-CoA. ATP + Propanoate + CoA <=> AMP + Diphosphate + Propanoyl-CoA (R00925, EC 6.2.1.1, 6.2.1.17). Catalysed by acetyl-CoA synthetase: BSY19_4190, BSY19_4458, acs; propionyl-CoA synthetase: BSY19_4166.
* Propanoate <=> Propanoyl-CoA. Acetyl-CoA + Propanoate <=> Acetate + Propanoyl-CoA (R00928, EC 2.8.3.1). Catalysed by propionate CoA-transferase: BSY19_4326.
* Propanoate <=> Propanoyl phosphate. ATP + Propanoate <=> ADP + Propanoyl phosphate (R01353, EC 2.7.2.1). Catalysed by acetate kinase: ackA.
* myo-Inositol 4-phosphate <=> myo-Inositol. myo-Inositol 4-phosphate + H2O <=> myo-Inositol + Orthophosphate (R01186, EC 3.1.3.25). Catalysed by myo-inositol-1(or 4)-monophosphatase: BSY19_1513, BSY19_4150, BSY19_691.
* 4-Aminobutyraldehyde <=> 4-Aminobutanoate. 4-Aminobutyraldehyde + NADP+ + H2O <=> 4-Aminobutanoate + NADPH + H+ (R01986, EC 1.2.1.3). Catalysed by aldehyde dehydrogenase (NAD+): BSY19_3627, BSY19_3890, BSY19_3903.
* 4-Aminobutyraldehyde <=> 4-Aminobutanoate. 4-Aminobutyraldehyde + NAD+ + H2O <=> 4-Aminobutanoate + NADH + H+ (R02549, EC 1.2.1.3). Catalysed by aldehyde dehydrogenase (NAD+): BSY19_3627, BSY19_3890, BSY19_3903.
* 5-Hydroxy-N-formylkynurenine <=> 5-Hydroxykynurenine. 5-Hydroxy-N-formylkynurenine + H2O <=> 5-Hydroxykynurenine + Formate (R04911, EC 3.5.1.9). Catalysed by arylformamidase: BSY19_1810.
* 3,4-Dihydroxymandelaldehyde <=> 3,4-Dihydroxyphenylethyleneglycol. 3,4-Dihydroxyphenylethyleneglycol + NAD+ <=> 3,4-Dihydroxymandelaldehyde + NADH + H+ (R04880, EC 1.1.1.1). Catalysed by S-(hydroxymethyl)glutathione dehydrogenase / alcohol dehydrogenase: BSY19_4098, BSY19_637; alcohol dehydrogenase, propanol-preferring: BSY19_2977.
* Creatinine <=> Creatine. Creatinine + H2O <=> Creatine (R01884, EC 3.5.2.10). Catalysed by creatinine amidohydrolase: BSY19_1768, BSY19_3918, BSY19_653.
* Creatinine <=> N-Methylhydantoin. Creatinine + H2O <=> N-Methylhydantoin + Ammonia (R02922, EC 3.5.4.21). Catalysed by cytosine/creatinine deaminase: BSY19_2566, BSY19_4229.
* N-Methylhydantoin <=> N-Carbamoylsarcosine. ATP + N-Methylhydantoin + 2 H2O <=> ADP + Orthophosphate + N-Carbamoylsarcosine (R03187, EC 3.5.2.14). Catalysed by N-methylhydantoinase A: BSY19_172, BSY19_3617, BSY19_4337, BSY19_806; N-methylhydantoinase B: BSY19_171, BSY19_3618, BSY19_4336, BSY19_807.
* L-Glutamate 5-semialdehyde <=> L-Glutamate. L-Glutamate 5-semialdehyde + NAD+ + H2O <=> L-Glutamate + NADH + H+ (R00245, EC 1.2.1.88). Catalysed by RHH-type transcriptional regulator, proline utilization regulon repressor / proline dehydrogenase / delta 1-pyrroline-5-carboxylate dehydrogenase: BSY19_4472.
* 3'-Phosphoadenylyl sulfate <=> Adenylyl sulfate. 3'-Phosphoadenylyl sulfate + H2O <=> Adenylyl sulfate + Orthophosphate (R00508, EC 3.1.3.7). Catalysed by 3'(2'), 5'-bisphosphate nucleotidase: BSY19_3853.
* Parapyruvate <=> Pyruvate. Parapyruvate <=> 2 Pyruvate (R00008, EC 4.1.3.17). Catalysed by 4-hydroxy-4-methyl-2-oxoglutarate aldolase: BSY19_3735.
* sn-Glycerol 3-phosphate <=> Glycerone phosphate. sn-Glycerol 3-phosphate + NAD+ <=> Glycerone phosphate + NADH + H+ (R00842, EC 1.1.1.94). Catalysed by glycerol-3-phosphate dehydrogenase (NAD(P)+): BSY19_3.
* sn-Glycerol 3-phosphate <=> Glycerone phosphate. sn-Glycerol 3-phosphate + NADP+ <=> Glycerone phosphate + NADPH + H+ (R00844, EC 1.1.1.94). Catalysed by glycerol-3-phosphate dehydrogenase (NAD(P)+): BSY19_3.
* sn-Glycerol 3-phosphate <=> Glycerol. ATP + Glycerol <=> ADP + sn-Glycerol 3-phosphate (R00847, EC 2.7.1.30). Catalysed by glycerol kinase: glpK (BSY19_3016).
* sn-Glycerol 3-phosphate <=> Glycerone phosphate. sn-Glycerol 3-phosphate + FAD <=> Glycerone phosphate + FADH2 (R00848, EC 1.1.5.3). Catalysed by glycerol-3-phosphate dehydrogenase: BSY19_3179.
* sn-Glycerol 3-phosphate <=> 1-Acyl-sn-glycerol 3-phosphate. Acyl phosphate + sn-Glycerol 3-phosphate <=> 1-Acyl-sn-glycerol 3-phosphate + Orthophosphate (R12241, EC 2.3.1.275). Catalysed by acyl phosphate:glycerol-3-phosphate acyltransferase: plsY (BSY19_2600).
* 1-Aminocyclopropane-1-carboxylate <=> 2-Oxobutanoate. 1-Aminocyclopropane-1-carboxylate + H2O <=> 2-Oxobutanoate + Ammonia (R00997, EC 3.5.99.7). Catalysed by 1-aminocyclopropane-1-carboxylate deaminase: BSY19_2377.
* 5-Dehydro-4-deoxy-D-glucuronate <=> (4S)-4,6-Dihydroxy-2,5-dioxohexanoate (R04383, EC 5.3.1.17). Catalysed by 4-deoxy-L-threo-5-hexosulose-uronate ketol-isomerase: BSY19_4486.
* 4-Deoxy-L-threo-hex-4-enopyranuronate <=> 5-Dehydro-4-deoxy-D-glucuronate (R13196, EC 4.2.99.25). Catalysed by unsaturated pyranuronate lyase: BSY19_4488.
* Ethanolamine <=> Acetaldehyde. Ethanolamine <=> Acetaldehyde + Ammonia (R00749, EC 4.3.1.7). Catalysed by ethanolamine ammonia-lyase large subunit: BSY19_888; ethanolamine ammonia-lyase small subunit: BSY19_889.
* CDP-diacylglycerol <=> Phosphatidylglycerophosphate. CDP-diacylglycerol + sn-Glycerol 3-phosphate <=> CMP + Phosphatidylglycerophosphate (R01801, EC 2.7.8.5). Catalysed by CDP-diacylglycerol---glycerol-3-phosphate 3-phosphatidyltransferase: pgsA (BSY19_3766).
* CDP-diacylglycerol + Phosphatidylglycerol <=> Cardiolipin. Phosphatidylglycerol + CDP-diacylglycerol <=> Cardiolipin + CMP (R02030, EC 2.7.8.41). Catalysed by cardiolipin synthase (CMP-forming): pgsA, BSY19_2801.
* Cardiolipin <=> Phosphatidylglycerol. 2 Phosphatidylglycerol <=> Cardiolipin + Glycerol (R07390, EC 2.7.8.-). Catalysed by cardiolipin synthase A/B: BSY19_2295.
* D-Glucose 6-phosphate <=> D-Glucose. ATP + D-Glucose <=> ADP + D-Glucose 6-phosphate (R00299, EC 2.7.1.2). Catalysed by glucokinase: BSY19_3832.
* D-Glucose 6-phosphate <=> D-Fructose 6-phosphate (R00771, EC 5.3.1.9). Catalysed by glucose-6-phosphate isomerase: BSY19_4547.
* D-Ornithine <=> 5-Amino-2-oxopentanoic acid. D-Ornithine + 2-Oxo acid <=> 5-Amino-2-oxopentanoic acid + D-Amino acid (R02459, EC 2.6.1.21). Catalysed by D-alanine transaminase: BSY19_1805.
* Glutathione <=> Cys-Gly. Glutathione + H2O <=> Cys-Gly + L-Glutamate (R00494, EC 3.4.19.13). Catalysed by gamma-glutamyltranspeptidase / glutathione hydrolase: BSY19_1759, ggt (BSY19_255), ggt (BSY19_2863), ggt (BSY19_3795), ggt (BSY19_3919), ggt (BSY19_590), BSY19_926, BSY19_98.
* Cys-Gly <=> Glycine + L-Cysteine. Cys-Gly + H2O <=> L-Cysteine + Glycine (R00899, EC 3.4.11.1, 3.4.11.2). Catalysed by leucyl aminopeptidase: BSY19_2516, BSY19_511; aminopeptidase N: pepN (BSY19_1867).
* Glutathione <=> (5-L-Glutamyl)-L-amino acid. Glutathione + L-Amino acid <=> Cys-Gly + (5-L-Glutamyl)-L-amino acid (R01262, EC 2.3.2.2). Catalysed by gamma-glutamyltranspeptidase / glutathione hydrolase: BSY19_1759, ggt, BSY19_926, BSY19_98.
* Glutathione <=> R-S-Glutathione. RX + Glutathione <=> Halide + R-S-Glutathione (R03522, EC 2.5.1.18). Catalysed by glutathione S-transferase: BSY19_1415, BSY19_1612, BSY19_2142, bphK (BSY19_2840), BSY19_3118, BSY19_3335, BSY19_3481, BSY19_3753, BSY19_613.
* R-S-Glutathione <=> R-S-Cysteinylglycine. R-S-Glutathione + H2O <=> R-S-Cysteinylglycine + L-Glutamate (R03916, EC 2.3.2.2). Catalysed by gamma-glutamyltranspeptidase / glutathione hydrolase: BSY19_1759, ggt, BSY19_926, BSY19_98.
* R-S-Cysteinylglycine <=> S-Substituted L-cysteine. R-S-Cysteinylglycine + H2O <=> S-Substituted L-cysteine + Glycine (R04951, EC 3.4.11.1, 3.4.11.2). Catalysed by leucyl aminopeptidase: BSY19_2516, BSY19_511; aminopeptidase N: pepN.
* Glutathione disulfide <=> Glutathione. 2 Glutathione + NADP+ <=> Glutathione disulfide + NADPH + H+ (R00115, EC 1.8.1.7). Catalysed by glutathione reductase (NADPH): gor (BSY19_1969).
* Glutathione <=> 5-Oxoproline + Cys-Gly. Glutathione <=> Cys-Gly + 5-Oxoproline (R11861, EC 4.3.2.7). Catalysed by glutathione-specific gamma-glutamylcyclotransferase: BSY19_4683.
* Glutathione disulfide <=> Glutathione. Hydrogen peroxide + 2 Glutathione <=> Glutathione disulfide + 2 H2O (R00274, EC 1.11.1.9). Catalysed by glutathione peroxidase: BSY19_3590.
* Glutathione disulfide <=> Glutathione. 2 Glutathione + ROOH <=> Glutathione disulfide + H2O + ROH (R12578, EC 1.11.1.27). Catalysed by glutaredoxin/glutathione-dependent peroxiredoxin: BSY19_1537.
* L-Fuculose 1-phosphate <=> Glycerone phosphate. L-Fuculose 1-phosphate <=> Glycerone phosphate + (S)-Lactaldehyde (R02262, EC 4.1.2.17). Catalysed by L-fuculose-phosphate aldolase: BSY19_3805.
* L-Fucose <=> L-Fucono-1,5-lactone. L-Fucose + NAD+ <=> L-Fucono-1,5-lactone + NADH + H+ (R08926, EC 1.1.1.122). Catalysed by D-threo-aldose 1-dehydrogenase: BSY19_4263.
* L-Fucono-1,5-lactone <=> L-Fuconate. L-Fucono-1,5-lactone + H2O <=> L-Fuconate (R10689, EC 3.1.1.120). Catalysed by L-fucono-1,5-lactonase: BSY19_4264.
* (R)-2,3-Dihydroxypropane-1-sulfonate <=> (2R)-3-Sulfolactate. (R)-2,3-Dihydroxypropane-1-sulfonate + 2 NAD+ + H2O <=> (2R)-3-Sulfolactate + 2 NADH + 2 H+ (R09545, EC 1.1.1.308). Catalysed by sulfopropanediol 3-dehydrogenase: hisD (BSY19_1289).
* Nitroalkane <=> Nitrite. Ethylnitronate + Oxygen + Reduced FMN <=> Acetaldehyde + Nitrite + FMN + H2O (R00025, EC 1.13.12.16). Catalysed by nitronate monooxygenase: BSY19_1647, BSY19_591.
* (R)-Malate <=> Pyruvate. (R)-Malate + NAD+ <=> Pyruvate + CO2 + NADH + H+ (R00215, EC 1.1.1.83). Catalysed by tartrate dehydrogenase/decarboxylase / D-malate dehydrogenase: BSY19_1641, BSY19_3509.
* 4-Carboxy-4-hydroxy-2-oxoadipate <=> Oxaloacetate. 4-Carboxy-4-hydroxy-2-oxoadipate <=> Oxaloacetate + Pyruvate (R00350, EC 4.1.3.17). Catalysed by 4-hydroxy-4-methyl-2-oxoglutarate aldolase: BSY19_3735.
* 4-Hydroxy-2-oxoglutarate <=> Glyoxylate. 4-Hydroxy-2-oxoglutarate <=> Pyruvate + Glyoxylate (R00470, EC 4.1.3.42). Catalysed by 2-dehydro-3-deoxyphosphogluconate aldolase / (4S)-4-hydroxy-2-oxoglutarate aldolase: eda.
* L-Asparagine <=> L-Aspartate. L-Asparagine + H2O <=> L-Aspartate + Ammonia (R00485, EC 3.5.1.1). Catalysed by L-asparaginase: BSY19_774; L-asparaginase / beta-aspartyl-peptidase: BSY19_650.
* ITP <=> IMP. ITP + H2O <=> IMP + Diphosphate (R00720, EC 3.6.1.66). Catalysed by XTP/dITP diphosphohydrolase: rdgB; nucleoside triphosphate diphosphatase: BSY19_2886.
* ITP <=> IDP. ATP + IDP <=> ADP + ITP (R00722, EC 2.7.4.6). Catalysed by nucleoside-diphosphate kinase: BSY19_2633, BSY19_5308.
* Ethanol <=> Acetaldehyde. Ethanol + NAD+ <=> Acetaldehyde + NADH + H+ (R00754, EC 1.1.1.1). Catalysed by S-(hydroxymethyl)glutathione dehydrogenase / alcohol dehydrogenase: BSY19_4098, BSY19_637; alcohol dehydrogenase, propanol-preferring: BSY19_2977.
* D-Ribose <=> D-Ribose 5-phosphate. ATP + D-Ribose <=> ADP + D-Ribose 5-phosphate (R01051, EC 2.7.1.15). Catalysed by ribokinase: BSY19_2869, BSY19_2871, BSY19_495.
* O-Acetyl-L-homoserine <=> L-Homocysteine. O-Acetyl-L-homoserine + Hydrogen sulfide <=> L-Homocysteine + Acetate (R01287, EC 2.5.1.49). Catalysed by O-acetylhomoserine (thiol)-lyase: BSY19_2246.
* Phenyllactate <=> Phenylpyruvate. Phenyllactate + NAD+ <=> Phenylpyruvate + NADH + H+ (R01370, EC 1.1.1.237). Catalysed by hydroxycarboxylate dehydrogenase B: BSY19_2656.
* Phenyllactate <=> Phenylpyruvate. Phenyllactate + NADP+ <=> Phenylpyruvate + NADPH + H+ (R01371, EC 1.1.1.237). Catalysed by hydroxycarboxylate dehydrogenase B: BSY19_2656.
* Acyl-[acyl-carrier protein] <=> trans-2,3-Dehydroacyl-[acyl-carrier protein]. Acyl-[acyl-carrier protein] + NADP+ <=> trans-2,3-Dehydroacyl-[acyl-carrier protein] + NADPH + H+ (R01404, EC 1.3.1.10). Catalysed by enoyl-[acyl-carrier protein] reductase I: BSY19_1201, BSY19_3983.
* 5-Methylcytosine <=> Thymine. 5-Methylcytosine + H2O <=> Thymine + Ammonia (R01411, EC 3.5.4.1). Catalysed by cytosine/creatinine deaminase: BSY19_2566, BSY19_4229.
* D-Xylonate <=> 2-Dehydro-3-deoxy-D-xylonate. D-Xylonate <=> 2-Dehydro-3-deoxy-D-xylonate + H2O (R02429, EC 4.2.1.82). Catalysed by xylonate dehydratase: BSY19_4570.
* Cob(I)alamin <=> Cobamide coenzyme. ATP + Cob(I)alamin <=> Triphosphate + Cobamide coenzyme (R01492, EC 2.5.1.17). Catalysed by cob(I)alamin adenosyltransferase: BSY19_4601; cob(I)alamin adenosyltransferase: cobO.
* Deoxycytidine <=> dCMP. dCMP + H2O <=> Deoxycytidine + Orthophosphate (R01664, EC 3.1.3.5, 3.1.3.89). Catalysed by 5'/3'-nucleotidase: surE; 5'-nucleotidase: BSY19_4093; 5'-nucleotidase / UDP-sugar diphosphatase: BSY19_83.
* Pyridoxal <=> Pyridoxamine. Pyridoxamine + H2O + Oxygen <=> Pyridoxal + Ammonia + Hydrogen peroxide (R01710, EC 1.4.3.5). Catalysed by pyridoxamine 5'-phosphate oxidase: pdxH.
* Pyridoxal <=> Pyridoxine. Pyridoxine + Oxygen <=> Pyridoxal + Hydrogen peroxide (R01711, EC 1.4.3.5). Catalysed by pyridoxamine 5'-phosphate oxidase: pdxH.
* (R)-S-Lactoylglutathione <=> (R)-Lactate. (R)-S-Lactoylglutathione + H2O <=> Glutathione + (R)-Lactate (R01736, EC 3.1.2.6). Catalysed by hydroxyacylglutathione hydrolase: BSY19_1251, gloB (BSY19_75).
* O-Acetyl-L-homoserine <=> L-Homoserine. Acetyl-CoA + L-Homoserine <=> CoA + O-Acetyl-L-homoserine (R01776, EC 2.3.1.31). Catalysed by homoserine O-acetyltransferase/O-succinyltransferase: metX, BSY19_3028.
* Quinate <=> 3-Dehydroquinate. Quinate + NAD+ <=> 3-Dehydroquinate + NADH + H+ (R01872, EC 1.1.1.24). Catalysed by quinate/shikimate dehydrogenase (NAD+): BSY19_2154.
* O-Acetyl-L-homoserine <=> L-Homocysteine. O-Acetyl-L-homoserine + Thiosulfate + Thioredoxin + H+ <=> L-Homocysteine + Sulfite + Thioredoxin disulfide + Acetate (R02026). Catalysed by cystathionine gamma-synthase: BSY19_4673; O-acetylhomoserine (thiol)-lyase: BSY19_2246.
* Imidazole-4-acetaldehyde <=> Imidazole-4-acetate. Imidazole-4-acetaldehyde + NAD+ + H2O <=> Imidazole-4-acetate + NADH + H+ (R04065, EC 1.2.1.3). Catalysed by aldehyde dehydrogenase (NAD+): BSY19_3627, BSY19_3890, BSY19_3903.
* Nicotinamide-beta-riboside <=> Nicotinamide. Nicotinamide-beta-riboside + Orthophosphate <=> Nicotinamide + alpha-D-Ribose 1-phosphate (R02294, EC 2.4.2.1). Catalysed by purine-nucleoside phosphorylase: BSY19_568.
* Nicotinamide-beta-riboside <=> Nicotinamide D-ribonucleotide. Nicotinamide D-ribonucleotide + H2O <=> Nicotinamide-beta-riboside + Orthophosphate (R02323, EC 3.1.3.5). Catalysed by 5'/3'-nucleotidase: surE; 5'-nucleotidase / UDP-sugar diphosphatase: BSY19_83.
